Path2Models BMID000000140767: Xylene degradation
Organism: Methylobacterium radiotolerans (strain ATCC 27329 / DSM 1819 / JCM 2831)
6 reactions and 13 genes.
The model assigns no subsystems; reactions are grouped by the KEGG pathway of their KEGG reaction, so a group may be only a fragment of its pathway. Arrows are two-way because the pipeline did not curate directions.

1. R05247 (MNXR15981_i), EC 1.13.11.-, 1.14.12.-
   H(+) + NADH(2-) + dioxygen + p-cumate ⇌ cis-5,6-dihydroxy-4-isopropylcyclohexa-1,3-dienecarboxylate + NAD(+)  (intracellular)
   Genes: MRAD2831_RS49655
   KEGG R05247

2. acetaldehyde:NAD+ oxidoreductase (CoA-acetylating) (MNXR353_i), EC 1.2.1.10
   H(+) + NADH(2-) + acetyl-CoA(4-) ⇌ CoA + acetaldehyde + NAD(+)  (intracellular)
   Genes: MetaCyc_GJB5_6006_MONOMER or MetaCyc_GJB5_151_MONOMER or MetaCyc_GJB5_176_MONOMER or MetaCyc_GJB5_1337_MONOMER or MetaCyc_GJB5_2138_MONOMER or MetaCyc_GJB5_3291_MONOMER or MetaCyc_GJB5_4815_MONOMER or MetaCyc_GJB5_4885_MONOMER or MetaCyc_GJB5_5597_MONOMER
   KEGG R00228

3. 2-Hydroxy-5-methyl-cis,cis-muconate 2-Oxo-5-methyl-cis-muconate isomerase (MNXR30526_i), EC 5.3.2.-
   2-Hydroxy-5-methyl-cis,cis-muconate ⇌ 5-methyl-2-oxo-3-hexene-1,6-dioate  (intracellular)
   Genes: MRAD2831_RS33485 or MRAD2831_RS60940
   KEGG R05389

4. 2-Oxo-5-methyl-cis-muconate carboxy-lyase (MNXR54922_i), EC 4.1.1.77
   H(+) + 5-methyl-2-oxo-3-hexene-1,6-dioate ⇌ CO(2) + 2-Hydroxy-cis-hex-2,4-dienoate  (intracellular)
   Genes: MRAD2831_RS52170
   KEGG R05374

5. R05297 (MNXR55808_i), EC 4.2.1.132, 4.2.1.80
   2-Hydroxy-cis-hex-2,4-dienoate + H2O ⇌ 4-hydroxy-2-oxohexanoate  (intracellular)
   KEGG R05297, R05864

6. R05298 (MNXR2998_i), EC 4.1.3.-, 4.1.3.39
   pyruvate + propanal ⇌ 4-hydroxy-2-oxohexanoate  (intracellular)
   KEGG R05298

Genes: MRAD2831_RS49655, MRAD2831_RS33485, MRAD2831_RS60940, MRAD2831_RS52170, MetaCyc_GJB5_6006_MONOMER, MetaCyc_GJB5_151_MONOMER, MetaCyc_GJB5_176_MONOMER, MetaCyc_GJB5_1337_MONOMER, MetaCyc_GJB5_2138_MONOMER, MetaCyc_GJB5_3291_MONOMER, MetaCyc_GJB5_4815_MONOMER, MetaCyc_GJB5_4885_MONOMER, MetaCyc_GJB5_5597_MONOMER